Phenylalanine, tyrosine and tryptophan biosynthesis in Neisseria meningitidis LNP21362
Subsystem of 1386087.3 (emmamglass/Bacterial_Pathogens_GENRE_Database), a genome-scale metabolic model of Neisseria meningitidis LNP21362. It holds 19 reactions and 23 genes.
The model file names no subsystems; reactions are grouped by the subsystem or pathway that their identifiers have in BiGG, VMH, KEGG or MetaCyc, so a group may be only a fragment of its pathway.
Gene identifiers with a prefix, such as nme:NMB0307, appear to be sequence matches in KEGG and can belong to other species.

1. Dahpsyn-Rxn.N (rxn38069_c), EC 2.5.1.54, 4.1.2.15
   D-Erythrose4-phosphate + H2O + Phosphoenolpyruvate => DAHP + Phosphate  (cytosol)
   Genes: nme:NMB0307 or naq:D0T90_03270

2. 3-Dehydroquinate-Synthase-Rxn.D (rxn32559_c), EC 4.2.3.4
   DAHP => Phosphate + 5-Dehydroquinate  (cytosol)
   Genes: nme:NMB1814

3. 3-DEHYDROQUINATE-DEHYDRATASE-RXN (rxn30580_c), EC 4.2.1.10
   5-Dehydroquinate <=> H2O + 3-Dehydroshikimate  (cytosol)
   Genes: nmc:NMC1383

4. Shikimate 5-Dehydrogenase (rxn27110_c), EC 1.1.1.25, 1.1.1.282
   NADP + Shikimate <=> 3-Dehydroshikimate + NADPH + H+  (cytosol)
   Genes: nme:NMB0358 or ptp:RCA23_c30470

5. L-Arogenate hydro-lyase (decarboxylating) (rxn19253_c), EC 4.2.1.51, 4.2.1.91
   Pretyrosine + H+ => H2O + CO2 + L-Phenylalanine  (cytosol)
   Genes: dho:Dia5BBH33_14200 or bbay:A4V04_08065 or ncz:NCTC10294_01251

6. ATP:shikimate 3-phosphotransferase (rxn38710_c), EC 2.7.1.71
   Shikimate + ATP <=> 3-phosphoshikimate + ADP + H+  (cytosol)
   Genes: nme:NMB1813

7. 3-Phosphoshikimate 1-Carboxyvinyltransferase (rxn33166_c), EC 2.5.1.19
   Phosphoenolpyruvate + 3-phosphoshikimate => Phosphate + 5-O--1-Carboxyvinyl-3-phosphoshikimate  (cytosol)
   Genes: ncz:NCTC10294_00499 or nme:NMB1432

8. Chorismate Synthase (rxn32460_c), EC 4.2.3.5
   5-O--1-Carboxyvinyl-3-phosphoshikimate => Phosphate + Chorismate  (cytosol)
   Genes: nme:NMB1680

9. ANS (rxn38043_c), EC 4.1.3.27
   L-Glutamine + Chorismate => Pyruvate + L-Glutamate + H+ + Anthranilate  (cytosol)
   Genes: nme:NMB0966 or nmh:NMBH4476_1148

10. ANPRT (rxn38274_c), EC 2.4.2.18
   Anthranilate + PRPP => N-5-phosphoribosyl-anthranilate + PPi + H+  (cytosol)
   Genes: nme:NMB0967 or daa:AKL17_1428

11. Pra Isomerase (rxn28082_c), EC 5.3.1.24
   N-5-phosphoribosyl-anthranilate <=> 1-(2-carboxyphenylamino)-1-deoxyribulose 5-phosphate  (cytosol)
   Genes: nme:NMB0688

12. 1-(2-Carboxyphenylamino)-1-deoxy-D-ribulose-5-phosphate (rxn33706_c), EC 4.1.1.48
   H+ + 1-(2-carboxyphenylamino)-1-deoxyribulose 5-phosphate => Indoleglycerol phosphate + H2O + CO2  (cytosol)
   Genes: nme:NMB0275

13. (1S,2R)-1-C-(Indol-3-Yl)Glycerol 3-Phosphate D-Glyceraldehyde-3-Phosphate-Lyase (rxn33281_c), EC 4.1.2.8, 4.2.1.20
   Indoleglycerol phosphate <=> indol + Glyceraldehyde3-phosphate  (cytosol)
   Genes: nmh:NMBH4476_1511 or nme:NMB0699

14. L-Serine hydro-lyase (adding indoleglycerol-phosphate) (rxn30979_c), EC 4.2.1.122, 4.2.1.20
   L-Serine + indol => H2O + L-Tryptophan  (cytosol)
   Genes: nmh:NMBH4476_1511 or nme:NMB0699

15. Chorismate Pyruvate-Lyase (Amino-Accepting; Anthranilate-Forming) (rxn32242_c), EC 4.1.3.27
   NH3 + Chorismate => H2O + Pyruvate + H+ + Anthranilate  (cytosol)
   Genes: nme:NMB0966 or nmh:NMBH4476_1148

16. Chorismate Mutase (rxn33299_c), EC 5.4.99.5
   Chorismate => Prephenate  (cytosol)
   Genes: ncz:NCTC10294_01251

17. Prephenate Dehydratase (rxn33346_c), EC 4.2.1.51, 4.2.1.91
   Prephenate + H+ => H2O + CO2 + Phenylpyruvate  (cytosol)
   Genes: dho:Dia5BBH33_14200 or bbay:A4V04_08065 or ncz:NCTC10294_01251

18. L-arogenate:2-oxoglutarate aminotransferase (rxn37694_c), EC 2.6.1.57, 2.6.1.78
   Oxaloacetate + Pretyrosine <=> L-Aspartate + Prephenate  (cytosol)
   Genes: nme:NMB1678

19. Prephenate Dehydrogenase (rxn33078_c), EC 1.3.1.12
   NAD + Prephenate => NADH + CO2 + p-hydroxyphenylpyruvate  (cytosol)
   Genes: nmp:NMBB_0484

Genes: nme:NMB0967, daa:AKL17_1428, nme:NMB0307, naq:D0T90_03270, nme:NMB0688, dho:Dia5BBH33_14200, bbay:A4V04_08065, ncz:NCTC10294_01251, nme:NMB1813, nme:NMB1678, nme:NMB1680, ncz:NCTC10294_00499, nme:NMB1432, nme:NMB0275, nme:NMB0358, ptp:RCA23_c30470, nme:NMB0966, nmh:NMBH4476_1148, nmp:NMBB_0484, nmc:NMC1383, nme:NMB1814, nmh:NMBH4476_1511, nme:NMB0699